output_orthofinder_from_ec042 (PaulineGHG/aucomana): fatty acid salvage
Organism: an organism or community that the file does not name
3 reactions and 4 genes.

1. fatty oxidation complex subunit alpha [includes: enoyl-CoA hydratase; delta(3)-cis-delta(2)-trans-enoyl-CoA isomerase; 3-hydroxyacyl-CoA dehydrogenase; 3 hydroxybutyryl-CoA epimerase] (RXN-13616)
   (2E)-dec-2-enoyl-CoA + H2O => (S)-3-hydroxydecanoyl-CoA  (cytosol)
   Genes: (SF2419) or (SF3922)

2. fatty oxidation complex subunit alpha [includes: enoyl-CoA hydratase; delta(3)-cis-delta(2)-trans-enoyl-CoA isomerase; 3-hydroxyacyl-CoA dehydrogenase; 3 hydroxybutyryl-CoA epimerase] (RXN-12490)
   (S)-3-hydroxydecanoyl-CoA + NAD+ => 3-oxodecanoyl-CoA + NADH + H+  (cytosol)
   Genes: (SF2419) or (SF3922)

3. 3-ketoacyl-CoA thiolase (fatty oxidation complex beta subunit) (RXN-13617)
   3-oxodecanoyl-CoA + CoA => octanoyl-CoA + acetyl-CoA  (cytosol)
   Genes: (SF3921) or (SF2420)